380_genome (pavan-kumar-s/community_modelling): L-Ndelta-acetylornithine biosynthesis
Organism: an organism or community that the file does not name
5 reactions and 3 genes.

1. ATP:L-glutamate 5-phosphotransferase, EC 2.7.2.11
   ATP + L-Glutamate ⇌ ADP + L-Glutamyl 5-phosphate  (cytosol)
   Genes: NODE_19_19914_19132

2. L-glutamate-5-semialdehyde:NADP+ 5-oxidoreductase (phosphorylating), EC 1.2.1.41
   H+ + NADPH + L-Glutamyl 5-phosphate → Phosphate + NADP + L-Glutamate5-semialdehyde  (cytosol)
   Genes: NODE_19_18911_17730

3. L-glutamate 5-semialdehyde dehydratase (spontaneous)
   L-Glutamate5-semialdehyde → H2O + H+ + 1-Pyrroline-5-carboxylate  (cytosol)

4. (S)-4-Amino-5-oxopentanoate:NADP+ 5-oxidoreductase, EC 1.2.1.41
   NADPH + L-Glutamyl 1-phosphate → Phosphate + NADP + L-Glutamate1-semialdehyde  (cytosol)
   Genes: NODE_19_18911_17730

5. proline oxidase, EC 1.5.1.2
   L-Proline + Ubiquinone-8 → H+ + 1-Pyrroline-5-carboxylate + Ubiquinol-8  (cytosol)
   Genes: NODE_1_227854_227066